Path2Models BMID000000140566: Carbon fixation in photosynthetic organisms
Organism: Bos taurus
18 reactions and 55 genes.
The model assigns no subsystems; reactions are grouped by the KEGG pathway of their KEGG reaction, so a group may be only a fragment of its pathway. Arrows are two-way because the pipeline did not curate directions.

- D-fructofuranose 1,6-bisphosphate(4-) ⇌ D-glyceraldehyde 3-phosphate + glycerone phosphate in the intracellular. D-fructose-1,6-bisphosphate D-glyceraldehyde-3-phosphate-lyase (glycerone-phosphate-forming) (EC 4.1.2.13), encoded by ALDOC or ALDOA or ALDOB or MetaCyc_504584_MONOMER.
- H(+) + NADH(2-) + 3-phosphonato-D-glyceroyl phosphate(4-) ⇌ D-glyceraldehyde 3-phosphate + NAD(+) + phosphate in the intracellular. D-glyceraldehyde-3-phosphate:NAD+ oxidoreductase (phosphorylating) (EC 1.2.1.12, 1.2.1.13, 1.2.1.59), encoded by GAPDH or GAPDHS or LOC616200 or 786101 or MetaCyc_ENSBTAG00000021624_MONOMER or MetaCyc_281181_MONOMER or MetaCyc_786101_MONOMER.
- glycerone phosphate ⇌ D-glyceraldehyde 3-phosphate in the intracellular. D-glyceraldehyde-3-phosphate aldose-ketose-isomerase (EC 5.3.1.1), encoded by TPI1 or MetaCyc_281543_MONOMER.
- sedoheptulose 7-phosphate(2-) + D-glyceraldehyde 3-phosphate ⇌ D-xylulose 5-phosphate(2-) + D-ribose 5-phosphate in the intracellular. Sedoheptulose-7-phosphate:D-glyceraldehyde-3-phosphate glycolaldehyde transferase (EC 2.2.1.1), encoded by TKT or TKTL1 or TKTL2 or MetaCyc_445425_MONOMER or MetaCyc_509186_MONOMER.
- D-ribulose 5-phosphate(2-) ⇌ D-ribose 5-phosphate in the intracellular. D-ribose-5-phosphate aldose-ketose-isomerase (EC 5.3.1.20, 5.3.1.6), encoded by RPIA or MetaCyc_613376_MONOMER.
- D-xylulose 5-phosphate(2-) ⇌ D-ribulose 5-phosphate(2-) in the intracellular. D-Ribulose-5-phosphate 3-epimerase (EC 5.1.3.1), encoded by RPE or MetaCyc_533764_MONOMER.
- D-xylulose 5-phosphate(2-) + D-erythrose 4-phosphate(2-) ⇌ D-glyceraldehyde 3-phosphate + beta-D-fructofuranose 6-phosphate(2-) in the intracellular. D-Fructose 6-phosphate:D-glyceraldehyde-3-phosphate glycolaldehyde transferase (EC 2.2.1.1), encoded by TKT or TKTL1 or TKTL2 or MetaCyc_445425_MONOMER or MetaCyc_509186_MONOMER.
- H(+) + 3-phosphonato-D-glyceroyl phosphate(4-) + NADPH ⇌ NADP(+) + D-glyceraldehyde 3-phosphate + phosphate in the intracellular. D-glyceraldehyde-3-phosphate:NADP+ oxidoreductase (phosphorylating) (EC 1.2.1.13, 1.2.1.59), encoded by GAPDH or GAPDHS or LOC616200 or 786101.
- CO(2) + pyruvate + NADPH ⇌ NADP(+) + (S)-malate in the intracellular. (S)-Malate:NADP+ oxidoreductase(oxaloacetate-decarboxylating) (EC 1.1.1.38, 1.1.1.39, 1.1.1.40, 4.1.1.3), encoded by ME3 or ME1 or MetaCyc_525813_MONOMER or MetaCyc_540985_MONOMER.
- H(+) + NADH(2-) + oxaloacetate ⇌ NAD(+) + (S)-malate in the intracellular. (S)-malate:NAD+ oxidoreductase (EC 1.1.1.299, 1.1.1.37, 1.1.1.38), encoded by MDH2 or MDH1 or MetaCyc_281306_MONOMER or MetaCyc_535182_MONOMER.
- NAD(+) + (S)-malate ⇌ NADH(2-) + CO(2) + pyruvate in the intracellular. (S)-malate:NAD+ oxidoreductase (decarboxylating) (EC 1.1.1.38, 1.1.1.39, 1.1.1.40, 4.1.1.3), encoded by ME2 or ME3 or ME1 or MetaCyc_507817_MONOMER.
- CO(2) + ADP + phosphoenolpyruvate ⇌ ATP + oxaloacetate in the intracellular. ATP:oxaloacetate carboxy-lyase (transphosphorylating;phosphoenolpyruvate-forming) (EC 4.1.1.49), encoded by PCK1 or PCK2.
- oxaloacetate + L-glutamate ⇌ 2-oxoglutarate + L-aspartate(1-) in the intracellular. L-Aspartate:2-oxoglutarate aminotransferase (EC 2.6.1.1), encoded by GOT1 or GOT2 or GPT or GPT2 or MetaCyc_507913_MONOMER or MetaCyc_281206_MONOMER or MetaCyc_286886_MONOMER.
- pyruvate + L-glutamate ⇌ 2-oxoglutarate + L-alanine zwitterion in the intracellular. L-Alanine:2-oxoglutarate aminotransferase (EC 2.6.1.2), encoded by GPT or GPT2 or AGXT2 or AGXT or GOT1 or GOT2 or MetaCyc_539188_MONOMER or MetaCyc_618400_MONOMER.
- H(+) + oxaloacetate + phosphate ⇌ CO(2) + H2O + phosphoenolpyruvate in the intracellular. phosphate:oxaloacetate carboxy-lyase (adding phosphate;phosphoenolpyruvate-forming) (EC 4.1.1.31), encoded by PCK1 or PCK2.
- H2O + D-fructofuranose 1,6-bisphosphate(4-) ⇌ beta-D-fructofuranose 6-phosphate(2-) + phosphate in the intracellular. D-Fructose-1,6-bisphosphate 1-phosphohydrolase (EC 3.1.3.11), encoded by FBP1 or FBP2 or PFKM or PFKP or PFKL or MetaCyc_514066_MONOMER or MetaCyc_513483_MONOMER.
- D-erythrose 4-phosphate(2-) + glycerone phosphate ⇌ sedoheptulose 1,7-bisphosphate(4-) in the intracellular. Sedoheptulose 1,7-bisphosphate D-glyceraldehyde-3-phosphate-lyase (EC 4.1.2.-, 4.1.2.13), encoded by ALDOC or ALDOA or ALDOB.
- 3-phosphonato-D-glyceroyl phosphate(4-) + ADP ⇌ 3-phospho-D-glycerate + ATP in the intracellular. ATP:3-phospho-D-glycerate 1-phosphotransferase (EC 2.7.2.3), encoded by PGK1 or PGK2 or MetaCyc_507476_MONOMER.